Galactose metabolism - Faecalibacterium prausnitzii L2-6
KEGG pathway fpr00052
Organism: Faecalibacterium prausnitzii L2-6 (Prokaryotes > Bacteria > Clostridia > Faecalibacterium)
Derived from the reference map by orthology, which does not show that the pathway is active here.
Class: Metabolism > Carbohydrate metabolism

[Galactose degradation, Leloir pathway, galactose => alpha-D-glucose-1P (module M00632, complete in this genome)]
1) D-Galactose <=> alpha-D-Galactose (R10619, EC 5.1.3.3). Catalysed by aldose 1-epimerase: FP2_19850.
2) alpha-D-Galactose => alpha-D-Galactose 1-phosphate. ATP + alpha-D-Galactose <=> ADP + alpha-D-Galactose 1-phosphate (R01092, EC 2.7.1.6). Catalysed by galactokinase: FP2_18360, FP2_18550.
3) alpha-D-Galactose 1-phosphate + UDP-glucose <=> UDP-alpha-D-galactose + D-Glucose 1-phosphate. UDP-glucose + alpha-D-Galactose 1-phosphate <=> D-Glucose 1-phosphate + UDP-alpha-D-galactose (R00955, EC 2.7.7.12). Catalysed by UDPglucose--hexose-1-phosphate uridylyltransferase: FP2_18540.
4) UDP-alpha-D-galactose <=> UDP-glucose. UDP-glucose <=> UDP-alpha-D-galactose (R00291, EC 5.1.3.2). Catalysed by UDP-glucose 4-epimerase: FP2_19840.

[Further reactions]
  UDP-alpha-D-galactose <=> UDP-alpha-D-galactofuranose (R00505, EC 5.4.99.9). Catalysed by UDP-galactopyranose mutase: FP2_16040.
  D-Galactonate => 2-Dehydro-3-deoxy-D-galactonate. D-Galactonate <=> 2-Dehydro-3-deoxy-D-galactonate + H2O (R03033, EC 4.2.1.6). Catalysed by galactonate dehydratase: FP2_08870, FP2_27670, FP2_27680, FP2_27700.
  D-Tagatose 6-phosphate <=> D-Tagatose 1,6-bisphosphate. D-Tagatose 6-phosphate + ATP <=> D-Tagatose 1,6-bisphosphate + ADP (R03236, EC 2.7.1.11). Catalysed by 6-phosphofructokinase 1: FP2_07600; ATP-dependent phosphofructokinase / diphosphate-dependent phosphofructokinase: FP2_05410, FP2_05420, FP2_26310.
  D-Tagatose 1,6-bisphosphate <=> Glycerone phosphate + D-Glyceraldehyde 3-phosphate (R01069, EC 4.1.2.40). Catalysed by tagatose 1,6-diphosphate aldolase GatY/KbaY: FP2_30930; D-tagatose-1,6-bisphosphate aldolase subunit GatZ/KbaZ: FP2_30880.
  D-Tagatose 6-phosphate <=> D-Tagatose 1,6-bisphosphate. CTP + D-Tagatose 6-phosphate <=> CDP + D-Tagatose 1,6-bisphosphate (R03237, EC 2.7.1.11). Catalysed by 6-phosphofructokinase 1: FP2_07600.
  D-Tagatose 6-phosphate <=> D-Tagatose 1,6-bisphosphate. UTP + D-Tagatose 6-phosphate <=> UDP + D-Tagatose 1,6-bisphosphate (R03238, EC 2.7.1.11). Catalysed by 6-phosphofructokinase 1: FP2_07600.
  D-Tagatose 6-phosphate <=> D-Tagatose 1,6-bisphosphate. ITP + D-Tagatose 6-phosphate <=> IDP + D-Tagatose 1,6-bisphosphate (R03239, EC 2.7.1.11). Catalysed by 6-phosphofructokinase 1: FP2_07600.
  Lactose => alpha-D-Glucose + D-Galactose. Lactose + H2O <=> alpha-D-Glucose + D-Galactose (R01678, EC 3.2.1.23). Catalysed by beta-galactosidase: FP2_04120, FP2_10480, FP2_17190, FP2_25090, FP2_29970.
  alpha-D-Glucose <=> alpha-D-Glucose 6-phosphate. ATP + alpha-D-Glucose <=> ADP + alpha-D-Glucose 6-phosphate (R01786, EC 2.7.1.2). Catalysed by glucokinase: FP2_31340.
  Galactan => D-Galactose. Galactan + H2O <=> D-Galactose + Galactan (R01105, EC 3.2.1.23). Catalysed by beta-galactosidase: FP2_04120, FP2_10480, FP2_17190, FP2_25090, FP2_29970.
  Sucrose => D-Glucose + D-Fructose. Sucrose + H2O <=> D-Fructose + D-Glucose (R00801, EC 3.2.1.10, 3.2.1.20, 3.2.1.26). Catalysed by oligo-1,6-glucosidase: FP2_08740; alpha-glucosidase: FP2_08750; beta-fructofuranosidase: FP2_08710.
  Raffinose => Melibiose. Raffinose + H2O <=> Melibiose + D-Fructose (R02410, EC 3.2.1.26). Catalysed by beta-fructofuranosidase: FP2_08710.
  Stachyose => D-Gal alpha 1->6D-Gal alpha 1->6D-Glucose. Stachyose + H2O <=> D-Gal alpha 1->6D-Gal alpha 1->6D-Glucose + D-Fructose (R03635, EC 3.2.1.26). Catalysed by beta-fructofuranosidase: FP2_08710.
  D-Glucose 1-phosphate <=> UDP-glucose. UTP + D-Glucose 1-phosphate <=> Diphosphate + UDP-glucose (R00289, EC 2.7.7.9). Catalysed by UTP--glucose-1-phosphate uridylyltransferase: FP2_05100.
  D-Glucose 1-phosphate <=> alpha-D-Glucose 6-phosphate (R00959, EC 5.4.2.2). Catalysed by phosphoglucomutase: FP2_09940.
  N-Acetyl-D-galactosamine => N-Acetyl-D-galactosamine 6-phosphate. N-Acetyl-D-galactosamine + Protein N(pi)-phospho-L-histidine <=> N-Acetyl-D-galactosamine 6-phosphate + Protein histidine (R08366, EC 2.7.1.-). Catalysed by N-acetylgalactosamine PTS system EIIA component: FP2_30910; N-acetylgalactosamine PTS system EIIB component: FP2_30960; N-acetylgalactosamine PTS system EIIC component: FP2_30970; N-acetylgalactosamine PTS system EIID component: FP2_30980.
  D-Galactosamine 6-phosphate => D-Tagatose 6-phosphate. D-Galactosamine 6-phosphate + H2O <=> D-Tagatose 6-phosphate + Ammonia (R08365, EC 3.5.99.-). Catalysed by D-galactosamine 6-phosphate deaminase/isomerase: FP2_30900.
  D-Galactosamine => D-Galactosamine 6-phosphate. D-Galactosamine + Protein N(pi)-phospho-L-histidine <=> D-Galactosamine 6-phosphate + Protein histidine (R08367, EC 2.7.1.-). Catalysed by N-acetylgalactosamine PTS system EIIA component: FP2_30910.

[Compounds on the reference map, across all species]
UDP-glucose; D-Glucose; UDP-alpha-D-galactose; D-Fructose 6-phosphate; Sucrose; D-Fructose; D-Glucose 1-phosphate; Glycerone phosphate; Glycerol; D-Glyceraldehyde 3-phosphate; D-Galactose; myo-Inositol; D-Mannose; Lactose; alpha-D-Glucose; alpha-D-Galactose 1-phosphate; Raffinose; D-Glyceraldehyde; alpha-D-Glucose 6-phosphate; D-Sorbitol; D-Tagatose; D-Galactonate; alpha-D-Galactose; D-Tagatose 6-phosphate; D-Galactose 6-phosphate; N-Acetyl-D-galactosamine; 2-Dehydro-3-deoxy-D-galactonate; alpha-D-Galactosyl-(1->3)-1D-myo-inositol; 2-Dehydro-3-deoxy-6-phospho-D-galactonate; Stachyose; Galactitol; D-Galactosamine; D-Galactono-1,5-lactone; D-Galactono-1,4-lactone; UDP-alpha-D-galactofuranose; D-Tagatose 1,6-bisphosphate; Lactose 6'-phosphate; Melibiitol; Epimelibiose; 3-beta-D-Galactosyl-sn-glycerol; Melibiose; D-Gal alpha 1->6D-Gal alpha 1->6D-Glucose; Galactan; Galactitol 1-phosphate; N-Acetyl-D-galactosamine 6-phosphate; D-Galactosamine 6-phosphate

[Modules complete in this genome]
  Galactose degradation, Leloir pathway, galactose => alpha-D-glucose-1P (M00632)
  UDP-Gal biosynthesis, Gal => UDP-Gal (M00554)
  UDP-Galf biosynthesis, UDP-Glc => UDP-Galf (M01004)

[Related pathways]
  Glycolysis / Gluconeogenesis; Pentose phosphate pathway; Pentose and glucuronate interconversions; Fructose and mannose metabolism; Amino sugar and nucleotide sugar metabolism
